Transport in unclassified Eubacteriales
Subsystem of Clostridiales sp. 1_7_47FAA (cgj-tang/MAMBO_MCMC_run), a genome-scale metabolic model of unclassified Eubacteriales. It holds 77 reactions and 279 genes.
The model file names no subsystems; reactions are grouped by the subsystem or pathway that their identifiers have in BiGG, VMH, KEGG or MetaCyc, so a group may be only a fragment of its pathway.

- 4-Hydroxybutanoate + Acetyl-CoA <=> 4-Hydroxybutyryl-CoA + acetate in the cytosol. acetyl-CoA: 4-hydroxybutanoate CoA transferase (EC 2.8.3.-), encoded by 0000000.0.peg.3756 [g64].
- N-acetyl-D-glucosamine [extracellular] + Phosphoenolpyruvate [cytosol] => N-acetyl-D-glucosamine 6-phosphate(2-) [cytosol] + pyruvate [cytosol]. N-Acetyl-D-glucosamine transport via PEP:Pyr PTS (EC 2.7.1.69), encoded by (0000000.0.peg.1669 [g65] and 0000000.0.peg.1674 [g66] and 0000000.0.peg.3218 [g67]) or (0000000.0.peg.1669 [g65] and 0000000.0.peg.3218 [g67] and 0000000.0.peg.3423 [g68]).
- Adenosylcobalamin [extracellular] + ATP [cytosol] + H2O [cytosol] => Adenosylcobalamin [cytosol] + ADP [cytosol] + H+ [cytosol] + phosphate [cytosol]. Adenosylcobalamin transport via ABC system, encoded by 0000000.0.peg.1887 [g113] and 0000000.0.peg.2635 [g114] and 0000000.0.peg.2636 [g115] and 0000000.0.peg.2637 [g116].
- Arbutin [extracellular] + Phosphoenolpyruvate [cytosol] => Arbutin 6-phosphate [cytosol] + pyruvate [cytosol]. arbutin transport via PEP:Pyr PTS, encoded by 0000000.0.peg.1671 [g203] or 0000000.0.peg.1671 [g203] or 0000000.0.peg.1671 [g203] or 0000000.0.peg.2176 [g204] or 0000000.0.peg.2176 [g204] or 0000000.0.peg.2176 [g204] or 0000000.0.peg.2198 [g205] or 0000000.0.peg.2198 [g205] or 0000000.0.peg.2198 [g205] or 0000000.0.peg.2902 [g206] or 0000000.0.peg.2902 [g206] or 0000000.0.peg.2902 [g206] or 0000000.0.peg.2923 [g207] or 0000000.0.peg.2923 [g207] or 0000000.0.peg.2923 [g207] or 0000000.0.peg.3783 [g208] or 0000000.0.peg.3783 [g208] or 0000000.0.peg.3783 [g208] or 0000000.0.peg.3836 [g209] or 0000000.0.peg.3836 [g209] or 0000000.0.peg.3836 [g209] or 0000000.0.peg.606 [g210] or 0000000.0.peg.606 [g210] or 0000000.0.peg.606 [g210].
- L-arabinose [extracellular] + ATP [cytosol] + H2O [cytosol] => ADP [cytosol] + L-arabinose [cytosol] + H+ [cytosol] + phosphate [cytosol]. L-arabinose transport via ABC system (EC 3.6.3.17), encoded by (0000000.0.peg.1681 [g211] and 0000000.0.peg.2186 [g212]) or (0000000.0.peg.1929 [g213] and 0000000.0.peg.3033 [g214]) or (0000000.0.peg.2833 [g215] and 0000000.0.peg.2834 [g216] and 0000000.0.peg.2835 [g217]) or (0000000.0.peg.4589 [g218] and 0000000.0.peg.4590 [g219] and 0000000.0.peg.4591 [g220]) or 0000000.0.peg.5439 [g221].
- Arsenobetaine [extracellular] + H+ [extracellular] <=> Arsenobetaine [cytosol] + H+ [cytosol]. arsenobetaine transport in via proton symport, encoded by 0000000.0.peg.1286 [g226].
- L-asparagine [extracellular] + H+ [extracellular] <=> L-asparagine [cytosol] + H+ [cytosol]. L-asparagine reversible transport via proton symport, no gene assigned.
- L-aspartate(1-) [extracellular] + H+ [extracellular] <=> L-aspartate(1-) [cytosol] + H+ [cytosol]. L-aspartate reversible transport via proton symport, no gene assigned.
- ATP [cytosol] + Cob(II)alamin [extracellular] + H2O [cytosol] => ADP [cytosol] + Cob(II)alamin [cytosol] + H+ [cytosol] + phosphate [cytosol]. Cob(II)alamin transport via ABC system, encoded by 0000000.0.peg.1887 [g113] and 0000000.0.peg.2635 [g114] and 0000000.0.peg.2636 [g115] and 0000000.0.peg.2637 [g116].
- ATP [cytosol] + Cadmium [cytosol] + H2O [cytosol] => ADP [cytosol] + Cadmium [extracellular] + H+ [cytosol] + phosphate [cytosol]. cadmium transport out via ABC system (EC 3.6.3.3, 3.6.3.46), encoded by 0000000.0.peg.2596 [g274] or 0000000.0.peg.4255 [g275] or 0000000.0.peg.627 [g276].
- Co2+ [cytosol] <=> Co2+ [extracellular]. cobalt transport in/out via permease (no H+), encoded by 0000000.0.peg.966 [g307].
- chromate [cytosol] + H+ [extracellular] <=> chromate [extracellular] + H+ [cytosol]. chromate transport out via proton antiport, encoded by 0000000.0.peg.1326 [g315] or 0000000.0.peg.5680 [g316].
- cytosine [extracellular] + H+ [extracellular] => cytosine [cytosol] + H+ [cytosol]. cytosine transport in via proton symport, encoded by 0000000.0.peg.4185 [g184] or 0000000.0.peg.4648 [g185].
- D-alanine [extracellular] + H+ [extracellular] <=> D-alanine [cytosol] + H+ [cytosol]. D-alanine transport via proton symport (EC 2.7.1.107), encoded by 0000000.0.peg.4078 [g170].
- ATP [cytosol] + Fe2+ [extracellular] + H2O [cytosol] => ADP [cytosol] + Fe2+ [cytosol] + H+ [cytosol] + phosphate [cytosol]. iron (II) transport via ABC system, encoded by 0000000.0.peg.2600 [g533] or 0000000.0.peg.3648 [g534] or 0000000.0.peg.5430 [g535].
- ATP [cytosol] + Fe3+ [extracellular] + H2O [cytosol] => ADP [cytosol] + Fe3+ [cytosol] + H+ [cytosol] + phosphate [cytosol]. iron (III) transport via ABC system (EC 3.6.3.30), no gene assigned.
- ATP [cytosol] + 2 Citrate [extracellular] + Fe3+ [extracellular] + H2O [cytosol] => ADP [cytosol] + 2 Citrate [cytosol] + Fe3+ [cytosol] + H+ [cytosol] + phosphate [cytosol]. iron (III) dicitrate transport via ABC system, encoded by 0000000.0.peg.1886 [g536].
- D-Fructose [extracellular] + Phosphoenolpyruvate [cytosol] => D-Fructose 1-phosphate [cytosol] + pyruvate [cytosol]. D-fructose transport via PEP:Pyr PTS, encoded by (0000000.0.peg.2380 [g549] and 0000000.0.peg.2382 [g550]) or (0000000.0.peg.3195 [g551] and 0000000.0.peg.3196 [g552] and 0000000.0.peg.3197 [g553]) or 0000000.0.peg.3614 [g554] or 0000000.0.peg.3614 [g554] or 0000000.0.peg.3614 [g554] or 0000000.0.peg.5502 [g555] or 0000000.0.peg.5502 [g555].
- Fumarate [extracellular] + H+ [extracellular] <=> Fumarate [cytosol] + H+ [cytosol]. fumarate reversible transport via symport, encoded by 0000000.0.peg.1265 [g560] or 0000000.0.peg.1388 [g561] or 0000000.0.peg.1503 [g562] or 0000000.0.peg.2391 [g563] or 0000000.0.peg.2575 [g564] or 0000000.0.peg.271 [g565] or 0000000.0.peg.2716 [g566] or 0000000.0.peg.3478 [g567] or 0000000.0.peg.3984 [g568] or 0000000.0.peg.4225 [g569] or 0000000.0.peg.4349 [g570] or (0000000.0.peg.4356 [g571] and 0000000.0.peg.4361 [g572]) or 0000000.0.peg.4523 [g573] or 0000000.0.peg.4528 [g574] or 0000000.0.peg.4540 [g575] or 0000000.0.peg.4677 [g576] or 0000000.0.peg.86 [g577] or 0000000.0.peg.992 [g578].
- galactitol [extracellular] + Phosphoenolpyruvate [cytosol] => Galactitol 1-phosphate [cytosol] + pyruvate [cytosol]. Galactitol transport via PEP:Pyr PTS, encoded by (0000000.0.peg.1674 [g66] and 0000000.0.peg.3218 [g67] and 0000000.0.peg.72 [g599]) or (0000000.0.peg.3218 [g67] and 0000000.0.peg.3423 [g68] and 0000000.0.peg.72 [g599]).
- ATP [cytosol] + D-Galactose [extracellular] + H2O [cytosol] => ADP [cytosol] + D-Galactose [cytosol] + H+ [cytosol] + phosphate [cytosol]. D-galactose transport via ABC system (EC 3.6.3.17), encoded by 0000000.0.peg.4998 [g600] and 0000000.0.peg.5000 [g601] and 0000000.0.peg.5001 [g602].
- ATP [cytosol] + D-glucose [extracellular] + H2O [cytosol] => ADP [cytosol] + D-glucose [cytosol] + H+ [cytosol] + phosphate [cytosol]. D-glucose transport via ABC system (EC 3.6.3.17), encoded by (0000000.0.peg.1681 [g211] and 0000000.0.peg.2186 [g212]) or 0000000.0.peg.5439 [g221].
- D-glucose [extracellular] + Phosphoenolpyruvate [cytosol] => D-Glucose 6-phosphate [cytosol] + pyruvate [cytosol]. D-glucose transport via PEP:Pyr PTS, encoded by 0000000.0.peg.1479 [g634] or 0000000.0.peg.1479 [g634] or 0000000.0.peg.2338 [g635] or 0000000.0.peg.2338 [g635] or 0000000.0.peg.2385 [g636] or 0000000.0.peg.2385 [g636] or 0000000.0.peg.2884 [g637] or 0000000.0.peg.2884 [g637] or 0000000.0.peg.318 [g638] or 0000000.0.peg.318 [g638] or 0000000.0.peg.433 [g639] or 0000000.0.peg.433 [g639].
- ATP [cytosol] + L-glutamine [extracellular] + H2O [cytosol] => ADP [cytosol] + L-glutamine [cytosol] + H+ [cytosol] + phosphate [cytosol]. L-glutamine transport via ABC system (EC 3.6.3.21), encoded by 0000000.0.peg.4314 [g649] and 0000000.0.peg.547 [g650].
- ATP [cytosol] + L-glutamate(1-) [extracellular] + H2O [cytosol] => ADP [cytosol] + L-glutamate(1-) [cytosol] + H+ [cytosol] + phosphate [cytosol]. L-glutamate transport via ABC system (EC 3.6.3.21), encoded by 0000000.0.peg.546 [g670].
- L-glutamate(1-) [extracellular] + H+ [extracellular] <=> L-glutamate(1-) [cytosol] + H+ [cytosol]. L-glutamate transport via proton symport, reversible, encoded by 0000000.0.peg.1016 [g671] or 0000000.0.peg.3309 [g672].
- glycine betaine [extracellular] + H+ [extracellular] <=> glycine betaine [cytosol] + H+ [cytosol]. Glycine betaine transport via proton symport, reversible, encoded by 0000000.0.peg.1286 [g226].
- ATP [cytosol] + Glycerol 3-phosphate [extracellular] + H2O [cytosol] => ADP [cytosol] + Glycerol 3-phosphate [cytosol] + H+ [cytosol] + phosphate [cytosol]. sn-Glycerol 3-phosphate transport via ABC system (EC 3.6.3.20), encoded by 0000000.0.peg.1046 [g675] or (0000000.0.peg.1798 [g676] and 0000000.0.peg.1799 [g677]) or 0000000.0.peg.3946 [g678] or 0000000.0.peg.4210 [g679] or 0000000.0.peg.4891 [g680] or 0000000.0.peg.5222 [g681].
- ATP [cytosol] + Gly-Cys [extracellular] + H2O [cytosol] => ADP [cytosol] + Gly-Cys [cytosol] + H+ [cytosol] + phosphate [cytosol]. Gly-Cys ABC transporter, encoded by (0000000.0.peg.1009 [g144] and 0000000.0.peg.1010 [g145] and 0000000.0.peg.1013 [g146]) or (0000000.0.peg.108 [g147] and 0000000.0.peg.109 [g148]) or (0000000.0.peg.1372 [g149] and 0000000.0.peg.1373 [g150] and 0000000.0.peg.1374 [g151]) or (0000000.0.peg.2308 [g152] and 0000000.0.peg.2309 [g153]) or (0000000.0.peg.2645 [g154] and 0000000.0.peg.2646 [g155]) or 0000000.0.peg.2730 [g156] or (0000000.0.peg.4237 [g157] and 0000000.0.peg.4240 [g158] and 0000000.0.peg.4241 [g159]) or (0000000.0.peg.4247 [g160] and 0000000.0.peg.4249 [g161] and 0000000.0.peg.4250 [g162]) or (0000000.0.peg.4602 [g163] and 0000000.0.peg.4603 [g164]) or (0000000.0.peg.4631 [g165] and 0000000.0.peg.4632 [g166] and 0000000.0.peg.4633 [g167]).
- ATP [cytosol] + Glycyl-L-tyrosine [extracellular] + H2O [cytosol] => ADP [cytosol] + Glycyl-L-tyrosine [cytosol] + H+ [cytosol] + phosphate [cytosol]. Glycyl-L-tyrosine transport via ABC system, encoded by (0000000.0.peg.1009 [g144] and 0000000.0.peg.1010 [g145] and 0000000.0.peg.1013 [g146]) or (0000000.0.peg.108 [g147] and 0000000.0.peg.109 [g148]) or (0000000.0.peg.1372 [g149] and 0000000.0.peg.1373 [g150] and 0000000.0.peg.1374 [g151]) or (0000000.0.peg.2308 [g152] and 0000000.0.peg.2309 [g153]) or (0000000.0.peg.2645 [g154] and 0000000.0.peg.2646 [g155]) or 0000000.0.peg.2730 [g156] or (0000000.0.peg.4237 [g157] and 0000000.0.peg.4240 [g158] and 0000000.0.peg.4241 [g159]) or (0000000.0.peg.4247 [g160] and 0000000.0.peg.4249 [g161] and 0000000.0.peg.4250 [g162]) or (0000000.0.peg.4602 [g163] and 0000000.0.peg.4603 [g164]) or (0000000.0.peg.4631 [g165] and 0000000.0.peg.4632 [g166] and 0000000.0.peg.4633 [g167]).
- ATP [cytosol] + H2O [cytosol] + hexanesulfonate [extracellular] => ADP [cytosol] + H+ [cytosol] + hexanesulfonate [cytosol] + phosphate [cytosol]. hexanesulfonate transport via ABC system, encoded by 0000000.0.peg.3919 [g263] and 0000000.0.peg.3920 [g264] and 0000000.0.peg.3921 [g265].
- H+ [extracellular] + L-histidine [extracellular] <=> H+ [cytosol] + L-histidine [cytosol]. L-histidine reversible transport via proton symport, no gene assigned.
- ATP [cytosol] + H2O [cytosol] + L-isoleucine [extracellular] => ADP [cytosol] + H+ [cytosol] + L-isoleucine [cytosol] + phosphate [cytosol]. L-isoleucine transport via ABC system, encoded by (0000000.0.peg.1312 [g762] and 0000000.0.peg.1313 [g763] and 0000000.0.peg.1315 [g764] and 0000000.0.peg.1317 [g765]) or (0000000.0.peg.342 [g766] and 0000000.0.peg.343 [g767] and 0000000.0.peg.344 [g768] and 0000000.0.peg.345 [g769] and 0000000.0.peg.346 [g770]) or (0000000.0.peg.3661 [g771] and 0000000.0.peg.3662 [g772] and 0000000.0.peg.3663 [g773] and 0000000.0.peg.3664 [g774] and 0000000.0.peg.3665 [g775]) or (0000000.0.peg.4499 [g776] and 0000000.0.peg.4500 [g777] and 0000000.0.peg.4502 [g778] and 0000000.0.peg.4503 [g779]) or (0000000.0.peg.4696 [g780] and 0000000.0.peg.4697 [g781] and 0000000.0.peg.4698 [g782] and 0000000.0.peg.4699 [g783] and 0000000.0.peg.4700 [g784]) or (0000000.0.peg.5107 [g785] and 0000000.0.peg.5108 [g786] and 0000000.0.peg.5109 [g787] and 0000000.0.peg.5110 [g788] and 0000000.0.peg.5111 [g789]) or (0000000.0.peg.5576 [g790] and 0000000.0.peg.5578 [g791] and 0000000.0.peg.5579 [g792] and 0000000.0.peg.5817 [g793] and 0000000.0.peg.5818 [g794] and 0000000.0.peg.5819 [g795] and 0000000.0.peg.5820 [g796]).
- H+ [extracellular] + L-isoleucine [extracellular] <=> H+ [cytosol] + L-isoleucine [cytosol]. L-isoleucine reversible transport via proton symport, encoded by 0000000.0.peg.1005 [g797] or 0000000.0.peg.3640 [g798].
- H+ [extracellular] + indole-3-acetate [extracellular] <=> H+ [cytosol] + indole-3-acetate [cytosol]. Indole-3-acetate transport in via proton symport reversible, no gene assigned.
- ATP [cytosol] + H2O [cytosol] + Lactose [extracellular] => ADP [cytosol] + H+ [cytosol] + Lactose [cytosol] + phosphate [cytosol]. lactose transport via ABC system (import), encoded by 0000000.0.peg.822 [g848] and 0000000.0.peg.823 [g849].
- L-cysteate(1-) [extracellular] + ATP [cytosol] + H2O [cytosol] => L-cysteate(1-) [cytosol] + ADP [cytosol] + H+ [cytosol] + phosphate [cytosol]. L-cysteate transport via ABC system, encoded by 0000000.0.peg.3919 [g263] and 0000000.0.peg.3920 [g264] and 0000000.0.peg.3921 [g265].
- ATP [cytosol] + H2O [cytosol] + L-leucine [extracellular] => ADP [cytosol] + H+ [cytosol] + L-leucine [cytosol] + phosphate [cytosol]. L-leucine transport via ABC system, encoded by (0000000.0.peg.1312 [g762] and 0000000.0.peg.1313 [g763] and 0000000.0.peg.1315 [g764] and 0000000.0.peg.1317 [g765]) or (0000000.0.peg.342 [g766] and 0000000.0.peg.343 [g767] and 0000000.0.peg.344 [g768] and 0000000.0.peg.345 [g769] and 0000000.0.peg.346 [g770]) or (0000000.0.peg.3661 [g771] and 0000000.0.peg.3662 [g772] and 0000000.0.peg.3663 [g773] and 0000000.0.peg.3664 [g774] and 0000000.0.peg.3665 [g775]) or (0000000.0.peg.4499 [g776] and 0000000.0.peg.4500 [g777] and 0000000.0.peg.4502 [g778] and 0000000.0.peg.4503 [g779]) or (0000000.0.peg.4696 [g780] and 0000000.0.peg.4697 [g781] and 0000000.0.peg.4698 [g782] and 0000000.0.peg.4699 [g783] and 0000000.0.peg.4700 [g784]) or (0000000.0.peg.5107 [g785] and 0000000.0.peg.5108 [g786] and 0000000.0.peg.5109 [g787] and 0000000.0.peg.5110 [g788] and 0000000.0.peg.5111 [g789]) or (0000000.0.peg.5576 [g790] and 0000000.0.peg.5578 [g791] and 0000000.0.peg.5579 [g792] and 0000000.0.peg.5817 [g793] and 0000000.0.peg.5818 [g794] and 0000000.0.peg.5819 [g795] and 0000000.0.peg.5820 [g796]).
- H+ [extracellular] + L-leucine [extracellular] <=> H+ [cytosol] + L-leucine [cytosol]. L-leucine reversible transport via proton symport, encoded by 0000000.0.peg.1005 [g797] or 0000000.0.peg.3640 [g798].
- H+ [extracellular] + L-lysinium(1+) [cytosol] <=> H+ [cytosol] + L-lysinium(1+) [extracellular]. L-lysine transport out via proton antiport reversible, encoded by 0000000.0.peg.2666 [g853].
- ATP [cytosol] + H2O [cytosol] + Maltohexaose [extracellular] => ADP [cytosol] + H+ [cytosol] + Maltohexaose [cytosol] + phosphate [cytosol]. maltohexaose transport via ABC system, encoded by (0000000.0.peg.1090 [g862] and 0000000.0.peg.1091 [g863]) or (0000000.0.peg.1205 [g864] and 0000000.0.peg.1206 [g865]) or 0000000.0.peg.3378 [g866] or 0000000.0.peg.5223 [g867].
- ATP [cytosol] + H2O [cytosol] + maltotriose [extracellular] => ADP [cytosol] + H+ [cytosol] + maltotriose [cytosol] + phosphate [cytosol]. Maltotriose transport via ABC system (EC 3.6.3), encoded by (0000000.0.peg.1090 [g862] and 0000000.0.peg.1091 [g863]) or (0000000.0.peg.1090 [g862] and 0000000.0.peg.1091 [g863] and 0000000.0.peg.1205 [g864] and 0000000.0.peg.1206 [g865] and 0000000.0.peg.3378 [g866] and 0000000.0.peg.5223 [g867]) or (0000000.0.peg.1205 [g864] and 0000000.0.peg.1206 [g865]) or (0000000.0.peg.1206 [g865] and 0000000.0.peg.3378 [g866]) or (0000000.0.peg.1206 [g865] and 0000000.0.peg.5223 [g867]).
- ATP [cytosol] + H2O [cytosol] + Maltose [extracellular] => ADP [cytosol] + H+ [cytosol] + Maltose [cytosol] + phosphate [cytosol]. maltose transport via ABC system (EC 3.6.3.19), encoded by (0000000.0.peg.1090 [g862] and 0000000.0.peg.1091 [g863]) or (0000000.0.peg.1090 [g862] and 0000000.0.peg.1091 [g863] and 0000000.0.peg.1205 [g864] and 0000000.0.peg.1206 [g865] and 0000000.0.peg.3378 [g866] and 0000000.0.peg.5223 [g867]) or (0000000.0.peg.1205 [g864] and 0000000.0.peg.1206 [g865]) or (0000000.0.peg.1206 [g865] and 0000000.0.peg.3378 [g866]) or (0000000.0.peg.1206 [g865] and 0000000.0.peg.5223 [g867]) or (0000000.0.peg.1681 [g211] and 0000000.0.peg.2186 [g212]) or 0000000.0.peg.5439 [g221] or (0000000.0.peg.822 [g848] and 0000000.0.peg.823 [g849]).
- Maltose [extracellular] + Phosphoenolpyruvate [cytosol] => Maltose 6-phosphate [cytosol] + pyruvate [cytosol]. maltose transport via PEP:Pyr PTS, encoded by 0000000.0.peg.1479 [g634] or 0000000.0.peg.1479 [g634] or 0000000.0.peg.2338 [g635] or 0000000.0.peg.2338 [g635] or 0000000.0.peg.2385 [g636] or 0000000.0.peg.2385 [g636] or 0000000.0.peg.2884 [g637] or 0000000.0.peg.2884 [g637] or 0000000.0.peg.318 [g638] or 0000000.0.peg.318 [g638] or 0000000.0.peg.433 [g639] or 0000000.0.peg.433 [g639].
- D-Mannose [extracellular] + Phosphoenolpyruvate [cytosol] => D-Mannose 6-phosphate [cytosol] + pyruvate [cytosol]. D-mannose transport via PEP:Pyr PTS, encoded by 0000000.0.peg.1022 [g878] or 0000000.0.peg.1022 [g878] or (0000000.0.peg.1244 [g879] and 0000000.0.peg.1246 [g880] and 0000000.0.peg.1247 [g881]) or 0000000.0.peg.1246 [g880] or (0000000.0.peg.2661 [g882] and 0000000.0.peg.2662 [g883] and 0000000.0.peg.2664 [g884]) or 0000000.0.peg.3419 [g885] or 0000000.0.peg.3419 [g885] or (0000000.0.peg.4086 [g886] and 0000000.0.peg.4088 [g887]) or 0000000.0.peg.4204 [g888] or (0000000.0.peg.4608 [g889] and 0000000.0.peg.4609 [g890] and 0000000.0.peg.4610 [g891] and 0000000.0.peg.4611 [g892]) or (0000000.0.peg.4625 [g893] and 0000000.0.peg.4626 [g894] and 0000000.0.peg.4627 [g895]).
- ATP [cytosol] + H2O [cytosol] + D-Methionine [extracellular] => ADP [cytosol] + H+ [cytosol] + D-Methionine [cytosol] + phosphate [cytosol]. D-methionine transport via ABC system, encoded by 0000000.0.peg.4826 [g904] and 0000000.0.peg.4827 [g905].
- ATP [cytosol] + H2O [cytosol] + L-Methionine Sulfoxide [extracellular] => ADP [cytosol] + H+ [cytosol] + L-Methionine Sulfoxide [cytosol] + phosphate [cytosol]. L-methionine S-oxide transport via ABC system, encoded by 0000000.0.peg.4826 [g904] and 0000000.0.peg.4827 [g905].
- ATP [cytosol] + H2O [cytosol] + L-methionine-R-sulfoxide [extracellular] => ADP [cytosol] + H+ [cytosol] + L-methionine-R-sulfoxide [cytosol] + phosphate [cytosol]. L-methionine R-oxide transport via ABC system, encoded by 0000000.0.peg.4826 [g904] and 0000000.0.peg.4827 [g905].
- ATP [cytosol] + H2O [cytosol] + L-methionine [extracellular] => ADP [cytosol] + H+ [cytosol] + L-methionine [cytosol] + phosphate [cytosol]. L-methionine transport via ABC system, encoded by 0000000.0.peg.4826 [g904] and 0000000.0.peg.4827 [g905].
- ATP [cytosol] + H2O [cytosol] + Mn2+ [extracellular] => ADP [cytosol] + H+ [cytosol] + Mn2+ [cytosol] + phosphate [cytosol]. manganese transport via ABC system (EC 3.6.3.35), no gene assigned.
- ATP [cytosol] + H2O [cytosol] + 3-(n-Morpholino)Propanesulfonic Acid [extracellular] => ADP [cytosol] + H+ [cytosol] + 3-(n-Morpholino)Propanesulfonic Acid [cytosol] + phosphate [cytosol]. MOPS transport via ABC system, encoded by 0000000.0.peg.3919 [g263] and 0000000.0.peg.3920 [g264] and 0000000.0.peg.3921 [g265].
- ATP [cytosol] + H2O [cytosol] + methanesulfonate [extracellular] => ADP [cytosol] + H+ [cytosol] + methanesulfonate [cytosol] + phosphate [cytosol]. methanesulfonate transport via ABC system (periplasm), encoded by 0000000.0.peg.3919 [g263] and 0000000.0.peg.3920 [g264] and 0000000.0.peg.3921 [g265].
- Nitrite [cytosol] + Nitrate [extracellular] => Nitrite [extracellular] + Nitrate [cytosol]. nitrate transport in via nitrite antiport, no gene assigned.
- H+ [extracellular] + L-phenylalanine [extracellular] <=> H+ [cytosol] + L-phenylalanine [cytosol]. L-phenylalanine reversible transport via proton symport, no gene assigned.
- ATP [cytosol] + H2O [cytosol] + phosphate [extracellular] => ADP [cytosol] + H+ [cytosol] + 2 phosphate [cytosol]. phosphate transport via ABC system (EC 3.6.3.27), encoded by 0000000.0.peg.4188 [g1031] and 0000000.0.peg.4189 [g1032] and 0000000.0.peg.4190 [g1033] and 0000000.0.peg.4191 [g1034] and 0000000.0.peg.4335 [g1035].
- ATP [cytosol] + H2O [cytosol] + Putrescine [extracellular] => ADP [cytosol] + H+ [cytosol] + phosphate [cytosol] + Putrescine [cytosol]. Putrescine-ABC transport (EC 3.6.3.31), encoded by 0000000.0.peg.3691 [g1072] or 0000000.0.peg.3703 [g1073] or (0000000.0.peg.3934 [g1074] and 0000000.0.peg.3935 [g1075] and 0000000.0.peg.3936 [g1076] and 0000000.0.peg.3937 [g1077]) or (0000000.0.peg.4259 [g1078] and 0000000.0.peg.4260 [g1079] and 0000000.0.peg.4261 [g1080] and 0000000.0.peg.4262 [g1081]) or 0000000.0.peg.4555 [g1082].
- ATP [cytosol] + H2O [cytosol] + D-ribose [extracellular] => ADP [cytosol] + H+ [cytosol] + phosphate [cytosol] + D-ribose [cytosol]. D-ribose transport via ABC system (EC 3.6.3.17), encoded by 0000000.0.peg.1051 [g413] or (0000000.0.peg.15 [g414] and 0000000.0.peg.16 [g415] and 0000000.0.peg.5472 [g416] and 0000000.0.peg.5473 [g417] and 0000000.0.peg.5476 [g418]) or (0000000.0.peg.1805 [g419] and 0000000.0.peg.1806 [g420] and 0000000.0.peg.1808 [g421]) or (0000000.0.peg.1906 [g422] and 0000000.0.peg.1907 [g423]) or (0000000.0.peg.2094 [g424] and 0000000.0.peg.2095 [g425]) or 0000000.0.peg.2328 [g426] or (0000000.0.peg.2517 [g427] and 0000000.0.peg.2518 [g428] and 0000000.0.peg.2519 [g429]) or (0000000.0.peg.2878 [g430] and 0000000.0.peg.2879 [g431] and 0000000.0.peg.2880 [g432]) or 0000000.0.peg.2910 [g433] or 0000000.0.peg.3009 [g434] or (0000000.0.peg.3051 [g435] and 0000000.0.peg.3052 [g436]) or (0000000.0.peg.309 [g437] and 0000000.0.peg.310 [g438]) or 0000000.0.peg.3332 [g439] or 0000000.0.peg.351 [g440] or (0000000.0.peg.3570 [g441] and 0000000.0.peg.3571 [g442]) or (0000000.0.peg.3796 [g443] and 0000000.0.peg.3797 [g444] and 0000000.0.peg.3798 [g445] and 0000000.0.peg.3801 [g446] and 0000000.0.peg.5421 [g447] and 0000000.0.peg.5422 [g448] and 0000000.0.peg.5423 [g449] and 0000000.0.peg.5424 [g450]) or 0000000.0.peg.4104 [g451] or 0000000.0.peg.4178 [g452] or (0000000.0.peg.4196 [g453] and 0000000.0.peg.4197 [g454]) or (0000000.0.peg.4381 [g455] and 0000000.0.peg.4382 [g456]) or (0000000.0.peg.4387 [g457] and 0000000.0.peg.4388 [g458]) or (0000000.0.peg.4617 [g459] and 0000000.0.peg.4618 [g460]) or (0000000.0.peg.5403 [g461] and 0000000.0.peg.5404 [g462]) or 0000000.0.peg.5724 [g463] or (0000000.0.peg.5793 [g464] and 0000000.0.peg.5796 [g465] and 0000000.0.peg.5797 [g466]) or 0000000.0.peg.5803 [g467] or 0000000.0.peg.745 [g468] or (0000000.0.peg.806 [g469] and 0000000.0.peg.808 [g470]) or (0000000.0.peg.939 [g471] and 0000000.0.peg.940 [g472]) or 0000000.0.peg.975 [g473].
- Phosphoenolpyruvate [cytosol] + Salicin [extracellular] => pyruvate [cytosol] + Salicin 6-phosphate [cytosol]. salicin transport via PEP:Pyr PTS, encoded by 0000000.0.peg.1671 [g203] or 0000000.0.peg.1671 [g203] or 0000000.0.peg.1671 [g203] or 0000000.0.peg.2176 [g204] or 0000000.0.peg.2176 [g204] or 0000000.0.peg.2176 [g204] or 0000000.0.peg.2198 [g205] or 0000000.0.peg.2198 [g205] or 0000000.0.peg.2198 [g205] or 0000000.0.peg.2902 [g206] or 0000000.0.peg.2902 [g206] or 0000000.0.peg.2902 [g206] or 0000000.0.peg.2923 [g207] or 0000000.0.peg.2923 [g207] or 0000000.0.peg.2923 [g207] or 0000000.0.peg.3783 [g208] or 0000000.0.peg.3783 [g208] or 0000000.0.peg.3783 [g208] or 0000000.0.peg.3836 [g209] or 0000000.0.peg.3836 [g209] or 0000000.0.peg.3836 [g209] or 0000000.0.peg.606 [g210] or 0000000.0.peg.606 [g210] or 0000000.0.peg.606 [g210].
- H+ [extracellular] + L-serine [extracellular] <=> H+ [cytosol] + L-serine [cytosol]. L-serine reversible transport via proton symport, no gene assigned.
- H+ [extracellular] + sulfate [extracellular] <=> H+ [cytosol] + sulfate [cytosol]. sulfate transport in via proton symport, encoded by 0000000.0.peg.1644 [g1128].
- ATP [cytosol] + H2O [cytosol] + Spermidine [extracellular] => ADP [cytosol] + H+ [cytosol] + phosphate [cytosol] + Spermidine [cytosol]. spermidine transport via ABC system (EC 3.6.3.31), encoded by 0000000.0.peg.3691 [g1072] or 0000000.0.peg.3703 [g1073] or (0000000.0.peg.3934 [g1074] and 0000000.0.peg.3935 [g1075] and 0000000.0.peg.3936 [g1076] and 0000000.0.peg.3937 [g1077]) or (0000000.0.peg.4259 [g1078] and 0000000.0.peg.4260 [g1079] and 0000000.0.peg.4261 [g1080] and 0000000.0.peg.4262 [g1081]) or 0000000.0.peg.4555 [g1082].
- Phosphoenolpyruvate [cytosol] + Sucrose [extracellular] => pyruvate [cytosol] + Sucrose 6-phosphate [cytosol]. sucrose transport via PEP:Pyr PTS (EC 2.7.1.69), encoded by (0000000.0.peg.1099 [g1131] and 0000000.0.peg.1674 [g66] and 0000000.0.peg.3218 [g67]) or (0000000.0.peg.1099 [g1131] and 0000000.0.peg.3218 [g67] and 0000000.0.peg.3423 [g68]) or (0000000.0.peg.1674 [g66] and 0000000.0.peg.1702 [g1132] and 0000000.0.peg.3218 [g67]) or (0000000.0.peg.1674 [g66] and 0000000.0.peg.3218 [g67] and 0000000.0.peg.4673 [g1133]) or (0000000.0.peg.1674 [g66] and 0000000.0.peg.3218 [g67] and 0000000.0.peg.629 [g1134]) or (0000000.0.peg.1702 [g1132] and 0000000.0.peg.3218 [g67] and 0000000.0.peg.3423 [g68]) or (0000000.0.peg.3218 [g67] and 0000000.0.peg.3423 [g68] and 0000000.0.peg.4673 [g1133]) or (0000000.0.peg.3218 [g67] and 0000000.0.peg.3423 [g68] and 0000000.0.peg.629 [g1134]).
- ATP [cytosol] + H2O [cytosol] + Taurine [extracellular] => ADP [cytosol] + H+ [cytosol] + phosphate [cytosol] + Taurine [cytosol]. taurine transport via ABC system (EC 3.6.3.36), encoded by (0000000.0.peg.3919 [g263] and 0000000.0.peg.3920 [g264] and 0000000.0.peg.3921 [g265]) or (0000000.0.peg.4325 [g1141] and 0000000.0.peg.4328 [g1142]).
- ATP [cytosol] + H2O [cytosol] + Thiamin [extracellular] => ADP [cytosol] + H+ [cytosol] + phosphate [cytosol] + Thiamin [cytosol]. thiamine transport via ABC system, encoded by 0000000.0.peg.4171 [g1155].
- H+ [extracellular] + L-threonine [extracellular] <=> H+ [cytosol] + L-threonine [cytosol]. L-threonine reversible transport via proton symport, no gene assigned.
- Phosphoenolpyruvate [cytosol] + Trehalose [extracellular] => pyruvate [cytosol] + alpha,alpha-Trehalose 6-phosphate [cytosol]. trehalose transport via PEP:Pyr PTS (EC 2.7.1.69), encoded by (0000000.0.peg.1361 [g1197] and 0000000.0.peg.1674 [g66] and 0000000.0.peg.3218 [g67]) or (0000000.0.peg.1361 [g1197] and 0000000.0.peg.3218 [g67] and 0000000.0.peg.3423 [g68]).
- H+ [extracellular] + L-tyrosine [extracellular] <=> H+ [cytosol] + L-tyrosine [cytosol]. L-tyrosine reversible transport via proton symport, no gene assigned.
- H+ [extracellular] + uracil [extracellular] => H+ [cytosol] + uracil [cytosol]. uracil transport in via proton symport, encoded by 0000000.0.peg.1426 [g1226] or 0000000.0.peg.4185 [g184] or 0000000.0.peg.4648 [g185].
- ATP [cytosol] + H2O [cytosol] + L-valine [extracellular] => ADP [cytosol] + H+ [cytosol] + phosphate [cytosol] + L-valine [cytosol]. L-valine transport via ABC system, encoded by (0000000.0.peg.1312 [g762] and 0000000.0.peg.1313 [g763] and 0000000.0.peg.1315 [g764] and 0000000.0.peg.1317 [g765]) or (0000000.0.peg.342 [g766] and 0000000.0.peg.343 [g767] and 0000000.0.peg.344 [g768] and 0000000.0.peg.345 [g769] and 0000000.0.peg.346 [g770]) or (0000000.0.peg.3661 [g771] and 0000000.0.peg.3662 [g772] and 0000000.0.peg.3663 [g773] and 0000000.0.peg.3664 [g774] and 0000000.0.peg.3665 [g775]) or (0000000.0.peg.4499 [g776] and 0000000.0.peg.4500 [g777] and 0000000.0.peg.4502 [g778] and 0000000.0.peg.4503 [g779]) or (0000000.0.peg.4696 [g780] and 0000000.0.peg.4697 [g781] and 0000000.0.peg.4698 [g782] and 0000000.0.peg.4699 [g783] and 0000000.0.peg.4700 [g784]) or (0000000.0.peg.5107 [g785] and 0000000.0.peg.5108 [g786] and 0000000.0.peg.5109 [g787] and 0000000.0.peg.5110 [g788] and 0000000.0.peg.5111 [g789]) or (0000000.0.peg.5576 [g790] and 0000000.0.peg.5578 [g791] and 0000000.0.peg.5579 [g792] and 0000000.0.peg.5817 [g793] and 0000000.0.peg.5818 [g794] and 0000000.0.peg.5819 [g795] and 0000000.0.peg.5820 [g796]).
- H+ [extracellular] + L-valine [extracellular] <=> H+ [cytosol] + L-valine [cytosol]. L-valine reversible transport via proton symport, encoded by 0000000.0.peg.1005 [g797] or 0000000.0.peg.3640 [g798].
- H+ [extracellular] + Xanthine [extracellular] => H+ [cytosol] + Xanthine [cytosol]. xanthine transport in via proton symport, encoded by 0000000.0.peg.100 [g1228] or 0000000.0.peg.2509 [g1229] or (0000000.0.peg.3685 [g1230] and 0000000.0.peg.3686 [g1231]).
- ATP [cytosol] + H2O [cytosol] + aldehydo-D-xylose [extracellular] => ADP [cytosol] + H+ [cytosol] + phosphate [cytosol] + aldehydo-D-xylose [cytosol]. D-xylose transport via ABC system, encoded by 0000000.0.peg.2831 [g1237].
- ATP [cytosol] + H2O [cytosol] + Zinc [extracellular] => ADP [cytosol] + H+ [cytosol] + phosphate [cytosol] + Zinc [cytosol]. zinc transport via ABC system (EC 3.6.3.5), encoded by 0000000.0.peg.2110 [g1245] and 0000000.0.peg.2111 [g1246] and 0000000.0.peg.2112 [g1247].
- ATP [cytosol] + Cu2+ [extracellular] + H2O [cytosol] => ADP [cytosol] + Cu2+ [cytosol] + H+ [cytosol] + phosphate [cytosol]. Copper transport via ABC system (EC 3.6.3.4), encoded by 0000000.0.peg.2596 [g274] or 0000000.0.peg.4255 [g275] or 0000000.0.peg.627 [g276].
- ATP [cytosol] + Cu2+ [cytosol] + H2O [cytosol] => ADP [cytosol] + Cu2+ [extracellular] + H+ [cytosol] + phosphate [cytosol]. Copper export via ATPase (EC 3.6.3, 3.6.3.4), encoded by 0000000.0.peg.2596 [g274] or 0000000.0.peg.4255 [g275] or 0000000.0.peg.627 [g276].
- ATP [cytosol] + H2O [cytosol] + magnesium [extracellular] => ADP [cytosol] + H+ [cytosol] + magnesium [cytosol] + phosphate [cytosol]. magnesium transport via ABC system (EC 3.6.3.2), no gene assigned.
- magnesium [cytosol] <=> magnesium [extracellular]. magnesium transport in/out via permease (no H+), encoded by 0000000.0.peg.4888 [g912] or 0000000.0.peg.966 [g307].